One subsystem of Lactobacillus paracollinoides strain TMW 1.1994 (Tjmoutinho/Lactobacillus), a genome-scale metabolic model of Secundilactobacillus paracollinoides: 7 reactions and 5 genes.
The model file names no subsystems; reactions are grouped by the subsystem or pathway that their identifiers have in BiGG, VMH, KEGG or MetaCyc, so a group may be only a fragment of its pathway.

1. UDP-N-acetylmuramoyl-L-alanyl-D-glutamate:L-lysine gamma-ligase (ADP-forming), EC 6.3.2.7
   ATP + L-Lysine + UDP-N-acetylmuramoyl-L-alanyl-D-glutamate <-> ADP + Phosphate + H+ + UDP-N-acetylmuramoyl-L-alanyl-D-glutamyl-L-lysine  (cytosol)
   Genes: 240427_._20_._peg_._1473

2. Undecaprenyl-diphosphate phosphohydrolase, EC 3.6.1.27
   H2O + Bactoprenyl diphosphate -> Phosphate + 2 H+ + Undecaprenylphosphate  (cytosol)
   Genes: 240427_._20_._peg_._409

3. UDPMurAc(oyl-L-Ala-D-gamma-Glu-L-Lys-D-Ala-D-Ala):undecaprenyl-phosphate phospho-N-acetylmuramoyl-pentapeptide-transferase, EC 2.7.8.13
   Undecaprenylphosphate + UDPMurAc(oyl-L-Ala-D-gamma-Glu-L-Lys-D-Ala-D-Ala) <-> UMP + MurAc(oyl-L-Ala-D-gamma-Glu-L-Lys-D-Ala-D-Ala)-diphospho- undecaprenol  (cytosol)
   Genes: 240427_._20_._peg_._904

4. UDP-N-acetylmuramoyl-L-alanyl-gamma-D-glutamyl-meso-2,6-diaminopimeloyl-D-alanyl-D-alanine:undecaprenyl-phosphate phospho-N-acetylmuramoyl-pentapeptide-transferase, EC 2.7.8.13
   Undecaprenylphosphate + UDP-N-acetylmuramoyl-L-alanyl-D-glutamyl-6-carboxy-L-lysyl-D-alanyl- D-alanine <-> UMP + Undecaprenyl-diphospho-N-acetylmuramoyl-L-alanyl-D-glutamyl-meso-2-6-diaminopimeloyl-D-alanyl-D-alanine  (cytosol)
   Genes: 240427_._20_._peg_._904

5. UDP-N-acetyl-D-glucosamine:undecaprenyl-diphospho-N-acetylmuramoyl-L-alanyl-gamma-D-glutamyl-meso-2,6-diaminopimeloyl-D-alanyl-D-alanine 4-beta-N-acetylglucosaminlytransferase, EC 2.4.1.227
   UDP-N-acetylglucosamine + Undecaprenyl-diphospho-N-acetylmuramoyl-L-alanyl-D-glutamyl-meso-2-6-diaminopimeloyl-D-alanyl-D-alanine <-> UDP + Undecaprenyl-diphospho-N-acetylmuramoyl--N-acetylglucosamine-L-ala-D-glu-meso-2-6-diaminopimeloyl-D-ala-D-ala  (cytosol)
   Genes: 240427_._20_._peg_._906

6. UDP-N-acetyl-D-glucosamine:N-acetyl-alpha-D-muramyl(oyl-L-Ala-gamma-D-Glu-L-Lys-D-Ala-D-Ala)-diphosphoundecaprenol 4-beta-N-acetylglucosaminlytransferase, EC 2.4.1.227
   UDP-N-acetylglucosamine + MurAc(oyl-L-Ala-D-gamma-Glu-L-Lys-D-Ala-D-Ala)-diphospho- undecaprenol <-> UDP + Undecaprenyl-diphospho-N-acetylmuramoyl-(N-acetylglucosamine)-L-alanyl-gamma-D-glutamyl-L-lysyl-D-alanyl-D-alanine  (cytosol)
   Genes: 240427_._20_._peg_._906

7. Undecaprenyl-diphospho-N-acetylmuramoyl-(N-acetylglucosamine)-L-alanyl-gamma-D-glutamyl-L-lysyl-D-alanyl-D-alanine:ammonia ligase (ADP-forming), EC 6.3.5.-
   ATP + NH3 + Undecaprenyl-diphospho-N-acetylmuramoyl-(N-acetylglucosamine)-L-alanyl-gamma-D-glutamyl-L-lysyl-D-alanyl-D-alanine -> ADP + Phosphate + H+ + Undecaprenyl-diphospho-N-acetylmuramoyl-(N-acetylglucosamine)-L-alanyl-D-isoglutaminyl-L-lysyl-D-alanyl-D-alanine  (cytosol)
   Genes: 240427_._20_._peg_._1465

Subsystem: Peptidoglycan biosynthesis